Pathway: Carbon fixation in photosynthetic organisms - Streptococcus agalactiae 09mas018883
KEGG pathway sagm00710
Organism: Streptococcus agalactiae 09mas018883 (Prokaryotes > Bacteria > Bacilli > Streptococcus)
Projected from a reference pathway through KEGG orthologs, so not all of it need apply to this organism.
Class: Metabolism > Energy metabolism

Reductive pentose phosphate cycle (Calvin cycle) (module M00165, partly present)
1) CO2 + D-Ribulose 1,5-bisphosphate => 3-Phospho-D-glycerate. Reaction R00024. No gene is listed for this step.
2) 3-Phospho-D-glycerate => 3-Phospho-D-glyceroyl phosphate. ATP + 3-Phospho-D-glycerate <=> ADP + 3-Phospho-D-glyceroyl phosphate (R01512, EC 2.7.2.3). Catalysed by phosphoglycerate kinase: BSA_18370.
3) 3-Phospho-D-glyceroyl phosphate => D-Glyceraldehyde 3-phosphate. D-Glyceraldehyde 3-phosphate + Orthophosphate + NAD+ <=> 3-Phospho-D-glyceroyl phosphate + NADH + H+ (R01061, EC 1.2.1.12). Catalysed by glyceraldehyde 3-phosphate dehydrogenase (phosphorylating): BSA_18390.
4) D-Glyceraldehyde 3-phosphate <=> Glycerone phosphate (R01015, EC 5.3.1.1). Catalysed by triosephosphate isomerase (TIM): BSA_8520.
5) D-Glyceraldehyde 3-phosphate + Glycerone phosphate => D-Fructose 1,6-bisphosphate. D-Fructose 1,6-bisphosphate <=> Glycerone phosphate + D-Glyceraldehyde 3-phosphate (R01068, EC 4.1.2.13). Catalysed by fructose-bisphosphate aldolase, class II: BSA_1790.
6) D-Fructose 1,6-bisphosphate => D-Fructose 6-phosphate. D-Fructose 1,6-bisphosphate + H2O <=> D-Fructose 6-phosphate + Orthophosphate (R00762, EC 3.1.3.11). Catalysed by fructose-1,6-bisphosphatase III: BSA_6040.
7) D-Fructose 6-phosphate + D-Glyceraldehyde 3-phosphate <=> D-Erythrose 4-phosphate + D-Xylulose 5-phosphate (R01067, EC 2.2.1.1). Catalysed by transketolase: BSA_18030, BSA_2570, BSA_2580, BSA_3540.
8) D-Erythrose 4-phosphate + Glycerone phosphate => Sedoheptulose 1,7-bisphosphate. Sedoheptulose 1,7-bisphosphate <=> Glycerone phosphate + D-Erythrose 4-phosphate (R01829, EC 4.1.2.13). Catalysed by fructose-bisphosphate aldolase, class II: BSA_1790.
9) From the product of step 7: D-Erythrose 4-phosphate + D-Fructose 6-phosphate => Sedoheptulose 7-phosphate + D-Glyceraldehyde 3-phosphate. Sedoheptulose 7-phosphate + D-Glyceraldehyde 3-phosphate <=> D-Erythrose 4-phosphate + D-Fructose 6-phosphate (R08575, EC 2.2.1.2). Catalysed by transaldolase: BSA_18040, BSA_18800.
10) From the product of step 8: Sedoheptulose 1,7-bisphosphate => Sedoheptulose 7-phosphate. Reaction R01845. No gene is listed for this step.
11) Sedoheptulose 7-phosphate + D-Glyceraldehyde 3-phosphate <=> D-Ribose 5-phosphate + D-Xylulose 5-phosphate (R01641, EC 2.2.1.1). Catalysed by transketolase: BSA_18030, BSA_2570, BSA_2580, BSA_3540.
12) D-Ribose 5-phosphate <=> D-Ribulose 5-phosphate (R01056, EC 5.3.1.6). Catalysed by ribose 5-phosphate isomerase A: BSA_12620.
13) From the product of step 11: D-Xylulose 5-phosphate => D-Ribulose 5-phosphate. D-Ribulose 5-phosphate <=> D-Xylulose 5-phosphate (R01529, EC 5.1.3.1). Catalysed by ribulose-phosphate 3-epimerase: BSA_18470.
14) D-Ribulose 5-phosphate => D-Ribulose 1,5-bisphosphate. Reaction R01523. No gene is listed for this step.

C4-dicarboxylic acid cycle, NADP - malic enzyme type (module M00172, partly present)
1) Phosphoenolpyruvate => Oxaloacetate. Orthophosphate + Oxaloacetate <=> H2O + Phosphoenolpyruvate + CO2 (R00345, EC 4.1.1.31). Catalysed by phosphoenolpyruvate carboxylase: BSA_8490.
2) Oxaloacetate => (S)-Malate. Reaction R00343. No gene is listed for this step.
3) (S)-Malate <=> Pyruvate + CO2. Reaction R00216. No gene is listed for this step.
4) Pyruvate => Phosphoenolpyruvate. ATP + Pyruvate + Orthophosphate <=> AMP + Phosphoenolpyruvate + Diphosphate (R00206, EC 2.7.9.1). Catalysed by pyruvate, orthophosphate dikinase: BSA_17280.
